propanoyl-CoA degradation II in an organism or community that the file does not name
Subsystem of Cecum.out.p_ctg.gfa.seq.fa.len.linear.fa.bin.762 (ParkinsonLab/ChickenGIT_modeling), a genome-scale metabolic model of an organism or community that the file does not name. It holds 5 reactions and 1 gene.

1. acyl-CoA oxidase (octadecanoyl-CoA), peroxisomal, EC 1.3.3.6
   H+ + O2 + strcoa -> H2O2 + (2E)-Octadecenoyl-CoA  (cytosol)
   Genes: sequence_2_857926_858984

2. acyl-CoA oxidase (hexadecanoyl-CoA), peroxisomal, EC 1.3.3.6
   O2 + Palmitoyl-CoA -> H2O2 + (2E)-Hexadecenoyl-CoA  (cytosol)
   Genes: sequence_2_857926_858984

3. acyl-CoA oxidase, EC 1.3.3.6
   O2 + Myristoyl-CoA -> H2O2 + (2E)-Tetradecenoyl-CoA  (cytosol)
   Genes: sequence_2_857926_858984

4. acyl-CoA oxidase (dodecanoyl-CoA), peroxisomal, EC 1.3.3.6
   O2 + Lauroyl-CoA -> H2O2 + (2E)-Dodecenoyl-CoA  (cytosol)
   Genes: sequence_2_857926_858984

5. acyl-CoA oxidase (decanoyl-CoA), peroxisomal, EC 1.3.3.6
   O2 + Decanoyl-CoA -> H2O2 + (2E)-Decenoyl-CoA  (cytosol)
   Genes: sequence_2_857926_858984